# Nitrogen cycle - Amycolatopsis sp. YIM 10
KEGG pathway amyy01310
Organism: Amycolatopsis sp. YIM 10 (Prokaryotes > Bacteria > Actinomycetota > Amycolatopsis)
The steps and any description are KEGG's general ones. This genome's genes are matched to them by orthology.
Class: Pathway map

[Dissimilatory nitrate reduction, nitrate => ammonia (module M00530, complete in this genome)]
Step 1: Nitrate => Nitrite. Nitrite + Acceptor + H2O <=> Nitrate + Reduced acceptor (R00798, EC 1.7.99.-). Catalysed by assimilatory nitrate reductase electron transfer subunit: nasD2 (YIM_42175); nitrate reductase / nitrite oxidoreductase, alpha subunit: narG (YIM_22320); nitrate reductase / nitrite oxidoreductase, beta subunit: narY (YIM_22325); assimilatory nitrate reductase catalytic subunit: nasC2 (YIM_42180); nitrate reductase gamma subunit: narX3 (YIM_22335). Alternatively: Nitrate + Hydroquinone <=> Nitrite + Quinone + H2O (R09497, EC 1.7.5.1). Catalysed by nitrate reductase / nitrite oxidoreductase, alpha subunit: narG; nitrate reductase / nitrite oxidoreductase, beta subunit: narY; nitrate reductase gamma subunit: narX3.
Step 2: Nitrite => Ammonia. Ammonia + 3 NAD+ + 2 H2O <=> Nitrite + 3 NADH + 3 H+ (R00787, EC 1.7.1.15). Catalysed by nitrite reductase (NADH) large subunit: nasD1 (YIM_42165); nitrite reductase (NADH) small subunit: nirD (YIM_42160).

[Modules complete in this genome]
  Dissimilatory nitrate reduction, nitrate => ammonia (M00530)
